gondoate biosynthesis (anaerobic) in an organism or community that the file does not name
Subsystem of EL (cumbof/muODE), a genome-scale metabolic model of an organism or community that the file does not name. It holds 76 reactions and 10 genes.

reaction | equation | compartment | EC | gene rule | PMID
Dodecanoyl-[acyl-carrier protein]:malonyl-CoA C-acyltransferase(decarboxylating, oxoacyl- and enoyl-reducing) | H+ + NADH + (2E)-Dodecenoyl-[acp] → NAD + Dodecanoyl-ACP | cytosol | 2.3.1.85, 2.3.1.86 | CP001726_1_1790 or CP001726_1_1815 or CP001726_1_1828 or CP001726_1_1850 or CP001726_1_1985 or CP001726_1_2874 or CP001726_1_3093 | -
dodecanoyl-[acyl-carrier-protein]:malonyl-[acyl-carrier-protein] C-acyltransferase (decarboxylating) | H+ + Dodecanoyl-ACP + Malonyl-acyl-carrierprotein- → CO2 + 3-oxotetradecanoyl-acp + ACP | cytosol | 2.3.1.85, 2.3.1.86 | CP001726_1_1790 or CP001726_1_1815 or CP001726_1_1828 or CP001726_1_1850 or CP001726_1_1982 or CP001726_1_1983 or CP001726_1_2874 or CP001726_1_2883 or CP001726_1_3093 | -
(3R)-3-Hydroxytetradecanoyl-[acyl-carrier-protein]:NADP+ oxidoreductase | NADP + HMA ⇌ H+ + NADPH + 3-oxotetradecanoyl-acp | cytosol | 2.3.1.85, 2.3.1.86 | CP001726_1_1790 or CP001726_1_1815 or CP001726_1_1828 or CP001726_1_1850 or CP001726_1_1983 or CP001726_1_2874 or CP001726_1_3093 | -
(3R)-3-Hydroxybutanoyl-[acyl-carrier-protein] hydro-lyase | (R)-3-Hydroxybutanoyl-[acyl-carrier protein] → H2O + But-2-enoyl-[acyl-carrier protein] | cytosol | 4.2.1.59 | - | -
Butyryl-[acyl-carrier protein]:malonyl-CoA C-acyltransferase(decarboxylating, oxoacyl- and enoyl-reducing) | H+ + NADH + But-2-enoyl-[acyl-carrier protein] → NAD + Butyryl-ACP | cytosol | 2.3.1.85, 2.3.1.86 | CP001726_1_1790 or CP001726_1_1815 or CP001726_1_1828 or CP001726_1_1850 or CP001726_1_1985 or CP001726_1_2874 or CP001726_1_3093 | -
butyryl-[acyl-carrier protein]:malonyl-[acyl-carrier-protein] C-acyltransferase (decarboxylating) | H+ + Butyryl-ACP + Malonyl-acyl-carrierprotein- → CO2 + 3-Oxohexanoyl-[acp] + ACP | cytosol | 2.3.1.85, 2.3.1.86 | CP001726_1_1790 or CP001726_1_1815 or CP001726_1_1828 or CP001726_1_1850 or CP001726_1_1982 or CP001726_1_1983 or CP001726_1_2874 or CP001726_1_2883 or CP001726_1_3093 | -
(3R)-3-Hydroxyhexanoyl-[acyl-carrier-protein]:NADP+ oxidoreductase | NADP + D-3-Hydroxyhexanoyl-[acp] ⇌ H+ + NADPH + 3-Oxohexanoyl-[acp] | cytosol | 2.3.1.85, 2.3.1.86 | CP001726_1_1790 or CP001726_1_1815 or CP001726_1_1828 or CP001726_1_1850 or CP001726_1_1983 or CP001726_1_2874 or CP001726_1_3093 | -
3-hydroxyacyl-[acyl-carrier-protein] dehydratase (n-C4:0) | (R)-3-Hydroxyacyl-[acyl-carrier protein] ⇌ H2O + But-2-enoyl-[acyl-carrier protein] | cytosol | 4.2.1.59 | - | -
(3R)-3-Hydroxybutanoyl-[acyl-carrier-protein] hydro-lyase | D-3-Hydroxyhexanoyl-[acp] ⇌ H2O + (2E)-Hexenoyl-[acp] | cytosol | 2.3.1.85, 2.3.1.86 | CP001726_1_1790 or CP001726_1_1815 or CP001726_1_1828 or CP001726_1_1850 or CP001726_1_1983 or CP001726_1_2874 or CP001726_1_3093 | -
Hexanoyl-[acyl-carrier protein]:malonyl-CoA C-acyltransferase(decarboxylating, oxoacyl- and enoyl-reducing) | H+ + NADH + (2E)-Hexenoyl-[acp] → NAD + Hexanoyl-ACP | cytosol | 2.3.1.85, 2.3.1.86 | CP001726_1_1790 or CP001726_1_1815 or CP001726_1_1828 or CP001726_1_1850 or CP001726_1_1985 or CP001726_1_2874 or CP001726_1_3093 | -
hexanoyl-[acyl-carrier protein]:malonyl-[acyl-carrier-protein] C-acyltransferase (decarboxylating) | H+ + Hexanoyl-ACP + Malonyl-acyl-carrierprotein- → CO2 + 3-oxooctanoyl-acp + ACP | cytosol | 2.3.1.85, 2.3.1.86 | CP001726_1_1790 or CP001726_1_1815 or CP001726_1_1828 or CP001726_1_1850 or CP001726_1_1982 or CP001726_1_1983 or CP001726_1_2874 or CP001726_1_2883 or CP001726_1_3093 | -
(3R)-3-Hydroxyoctanoyl-[acyl-carrier-protein]:NADP+ oxidoreductase | NADP + (R)-3-Hydroxyoctanoyl-[acyl-carrier protein] ⇌ H+ + NADPH + 3-oxooctanoyl-acp | cytosol | 2.3.1.85, 2.3.1.86 | CP001726_1_1790 or CP001726_1_1815 or CP001726_1_1828 or CP001726_1_1850 or CP001726_1_1983 or CP001726_1_2874 or CP001726_1_3093 | -
(3R)-3-Hydroxypalmitoyl-[acyl-carrier-protein] hydro-lyase | R-3-hydroxypalmitoyl-acyl-carrierprotein- ⇌ H2O + (2E)-Hexadecenoyl-[acp] | cytosol | 2.3.1.85, 2.3.1.86 | CP001726_1_1790 or CP001726_1_1815 or CP001726_1_1828 or CP001726_1_1850 or CP001726_1_1983 or CP001726_1_2874 or CP001726_1_3093 | -
Hexadecanoyl-[acyl-carrier protein]:malonyl-CoA C-acyltransferase(decarboxylating, oxoacyl- and enoyl-reducing) | H+ + NADH + (2E)-Hexadecenoyl-[acp] → NAD + hexadecanoyl-acp | cytosol | 2.3.1.85, 2.3.1.86 | CP001726_1_1790 or CP001726_1_1815 or CP001726_1_1828 or CP001726_1_1850 or CP001726_1_1985 or CP001726_1_2874 or CP001726_1_3093 | -
trans hexadecenoyl-[acp] reductase | H+ + NADH + (2E)-Hexadecenoyl-[acp] → NAD + Palmitoyl-ACP | cytosol | 1.3.1.9 | CP001726_1_1985 | -
3-oxoacyl-[acyl-carrier-protein] synthase (n-C18:0) | H+ + Malonyl-acyl-carrierprotein- + Palmitoyl-ACP → CO2 + ACP + 3-Oxooctadecanoyl-[acyl-carrier protein] | cytosol | 2.3.1.179, 2.3.1.41 | CP001726_1_1982 | -
3-oxoacyl-[acyl-carrier-protein] reductase (n-C18:0) | H+ + NADPH + 3-Oxooctadecanoyl-[acyl-carrier protein] ⇌ NADP + R-3-Hydroxyoctadecanoyl-acyl-carrierprotein- | cytosol | 1.1.1.100 | CP001726_1_1983 | -
3-hydroxyacyl-[acyl-carrier-protein] dehydratase (n-C18:0) | R-3-Hydroxyoctadecanoyl-acyl-carrierprotein- → H2O + trans-octadec-2-enoyl-[acyl-carrier protein] | cytosol | 4.2.1.59 | - | -
(3R)-3-Hydroxybutanoyl-[acyl-carrier-protein] hydro-lyase | (R)-3-Hydroxyoctanoyl-[acyl-carrier protein] → H2O + (2E)-Octenoyl-[acp] | cytosol | 2.3.1.85, 2.3.1.86 | CP001726_1_1790 or CP001726_1_1815 or CP001726_1_1828 or CP001726_1_1850 or CP001726_1_1983 or CP001726_1_2874 or CP001726_1_3093 | -
Octanoyl-[acyl-carrier protein]:malonyl-CoA C-acyltransferase(decarboxylating, oxoacyl- and enoyl-reducing) | H+ + NADH + (2E)-Octenoyl-[acp] → NAD + Octanoyl-ACP | cytosol | 2.3.1.85, 2.3.1.86 | CP001726_1_1790 or CP001726_1_1815 or CP001726_1_1828 or CP001726_1_1850 or CP001726_1_1985 or CP001726_1_2874 or CP001726_1_3093 | -
Octanoyl-[acyl-carrier protein]:malonyl-[acyl-carrier-protein] C-acyltransferase (decarboxylating) | H+ + Octanoyl-ACP + Malonyl-acyl-carrierprotein- → CO2 + 3-oxodecanoyl-acp + ACP | cytosol | 2.3.1.85, 2.3.1.86 | CP001726_1_1790 or CP001726_1_1815 or CP001726_1_1828 or CP001726_1_1850 or CP001726_1_1982 or CP001726_1_1983 or CP001726_1_2874 or CP001726_1_2883 or CP001726_1_3093 | -
(3R)-3-Hydroxydecanoyl-[acyl-carrier-protein]:NADP+ oxidoreductase | H+ + NADPH + 3-oxodecanoyl-acp → NADP + (R)-3-Hydroxydecanoyl-[acyl-carrier protein] | cytosol | 2.3.1.85, 2.3.1.86 | CP001726_1_1790 or CP001726_1_1815 or CP001726_1_1828 or CP001726_1_1850 or CP001726_1_1983 or CP001726_1_2874 or CP001726_1_3093 | -
(3R)-3-Hydroxybutanoyl-[acyl-carrier-protein] hydro-lyase | (R)-3-Hydroxydecanoyl-[acyl-carrier protein] ⇌ H2O + (2E)-Decenoyl-[acp] | cytosol | 2.3.1.85, 2.3.1.86 | CP001726_1_1790 or CP001726_1_1815 or CP001726_1_1828 or CP001726_1_1850 or CP001726_1_1983 or CP001726_1_2874 or CP001726_1_3093 | -
Decanoyl-[acyl-carrier protein]:malonyl-CoA C-acyltransferase(decarboxylating, oxoacyl- and enoyl-reducing) | H+ + NADH + (2E)-Decenoyl-[acp] → NAD + Decanoyl-ACP | cytosol | 2.3.1.85, 2.3.1.86 | CP001726_1_1790 or CP001726_1_1815 or CP001726_1_1828 or CP001726_1_1850 or CP001726_1_1985 or CP001726_1_2874 or CP001726_1_3093 | -
Decanoyl-[acyl-carrier protein]:malonyl-[acyl-carrier-protein] C-acyltransferase (decarboxylating) | H+ + Decanoyl-ACP + Malonyl-acyl-carrierprotein- → CO2 + 3-oxododecanoyl-acp + ACP | cytosol | 2.3.1.85, 2.3.1.86 | CP001726_1_1790 or CP001726_1_1815 or CP001726_1_1828 or CP001726_1_1850 or CP001726_1_1982 or CP001726_1_1983 or CP001726_1_2874 or CP001726_1_2883 or CP001726_1_3093 | -
(3R)-3-Hydroxydodecanoyl-[acyl-carrier-protein]:NADP+ oxidoreductase | NADP + D-3-Hydroxydodecanoyl-[acp] ⇌ H+ + NADPH + 3-oxododecanoyl-acp | cytosol | 2.3.1.85, 2.3.1.86 | CP001726_1_1790 or CP001726_1_1815 or CP001726_1_1828 or CP001726_1_1850 or CP001726_1_1983 or CP001726_1_2874 or CP001726_1_3093 | -
(3R)-3-Hydroxypalmitoyl-[acyl-carrier-protein] hydro-lyase | HMA ⇌ H2O + (2E)-Tetradecenoyl-[acp] | cytosol | 2.3.1.85, 2.3.1.86 | CP001726_1_1790 or CP001726_1_1815 or CP001726_1_1828 or CP001726_1_1850 or CP001726_1_1983 or CP001726_1_2874 or CP001726_1_3093 | -
Tetradecanoyl-[acyl-carrier protein]:malonyl-CoA C-acyltransferase(decarboxylating, oxoacyl- and enoyl-reducing) | H+ + NADH + (2E)-Tetradecenoyl-[acp] → NAD + Myristoyl-ACP | cytosol | 2.3.1.85, 2.3.1.86 | CP001726_1_1790 or CP001726_1_1815 or CP001726_1_1828 or CP001726_1_1850 or CP001726_1_1985 or CP001726_1_2874 or CP001726_1_3093 | -
Tetradecanoyl-[acyl-carrier protein]:malonyl-[acyl-carrier-protein] C-acyltransferase (decarboxylating) | H+ + Myristoyl-ACP + Malonyl-acyl-carrierprotein- → CO2 + 3-oxohexadecanoyl-acp + ACP | cytosol | 2.3.1.85, 2.3.1.86 | CP001726_1_1790 or CP001726_1_1815 or CP001726_1_1828 or CP001726_1_1850 or CP001726_1_1982 or CP001726_1_1983 or CP001726_1_2874 or CP001726_1_2883 or CP001726_1_3093 | -
(3R)-3-Hydroxypalmitoyl-[acyl-carrier-protein]:NADP+ oxidoreductase | NADP + R-3-hydroxypalmitoyl-acyl-carrierprotein- ⇌ H+ + NADPH + 3-oxohexadecanoyl-acp | cytosol | 2.3.1.85, 2.3.1.86 | CP001726_1_1790 or CP001726_1_1815 or CP001726_1_1828 or CP001726_1_1850 or CP001726_1_1983 or CP001726_1_2874 or CP001726_1_3093 | -
(3R)-3-Hydroxybutanoyl-[acyl-carrier protein]:NADP+ oxidoreductase | NADP + (R)-3-Hydroxybutanoyl-[acyl-carrier protein] ⇌ H+ + NADPH + Acetoacetyl-ACP | cytosol | 2.3.1.85, 2.3.1.86 | CP001726_1_1790 or CP001726_1_1815 or CP001726_1_1828 or CP001726_1_1850 or CP001726_1_1983 or CP001726_1_2874 or CP001726_1_3093 | -
4-methyl-3-oxo-hexanoyl-ACP:NADP+ oxidoreductase | H+ + NADPH + 4-methyl-3-oxo-hexanoyl-ACP ⇌ NADP + 4-methyl-3-hydroxy-hexanoyl-ACP | cytosol | 1.1.1.100 | CP001726_1_1983 | -
6-methyl-3-oxo-octanoyl-ACP:NADP+ oxidoreductase | H+ + NADPH + 6-methyl-3-oxo-octanoyl-ACP ⇌ NADP + 6-methyl-3-hydroxy-octanoyl-ACP | cytosol | 1.1.1.100 | CP001726_1_1983 | -
8-methyl-3-oxo-decanoyl-ACP:NADP+ oxidoreductase | H+ + NADPH + 8-methyl-3-oxo-decanoyl-ACP ⇌ NADP + 8-methyl-3-hydroxy-decanoyl-ACP | cytosol | 1.1.1.100 | CP001726_1_1983 | -
10-methyl-3-oxo-dodecanoyl-ACP:NADP+ oxidoreductase | H+ + NADPH + 10-methyl-3-oxo-dodecanoyl-ACP ⇌ NADP + 10-methyl-3-hydroxy-dodecanoyl-ACP | cytosol | 1.1.1.100 | CP001726_1_1983 | -
12-methyl-3-oxo-tetra-decanoyl-ACP:NADP+ oxidoreductase | H+ + NADPH + 12-methyl-3-oxo-tetra-decanoyl-ACP ⇌ NADP + 12-methyl-3-hydroxy-tetra-decanoyl-ACP | cytosol | 1.1.1.100 | CP001726_1_1983 | -
14-methyl-3-oxo-hexa-decanoyl-ACP:NADP+ oxidoreductase | H+ + NADPH + 14-methyl-3-oxo-hexa-decanoyl-ACP ⇌ NADP + 14-methyl-3-hydroxy-hexa-decanoyl-ACP | cytosol | 1.1.1.100 | CP001726_1_1983 | -
5-methyl-3-oxo-hexanoyl-ACP:NADP+ oxidoreductase | H+ + NADPH + 5-methyl-3-oxo-hexanoyl-ACP ⇌ NADP + 5-methyl-3-hydroxy-hexanoyl-ACP | cytosol | 1.1.1.100 | CP001726_1_1983 | -
7-methyl-3-oxo-octanoyl-ACP:NADP+ oxidoreductase | H+ + NADPH + 7-methyl-3-oxo-octanoyl-ACP ⇌ NADP + 7-methyl-3-hydroxy-octanoyl-ACP | cytosol | 1.1.1.100 | CP001726_1_1983 | -
9-methyl-3-oxo-decanoyl-ACP:NADP+ oxidoreductase | H+ + NADPH + 9-methyl-3-oxo-decanoyl-ACP ⇌ NADP + 9-methyl-3-hydroxy-decanoyl-ACP | cytosol | 1.1.1.100 | CP001726_1_1983 | -
11-methyl-3-oxo-dodecanoyl-ACP:NADP+ oxidoreductase | H+ + NADPH + 11-methyl-3-oxo-dodecanoyl-ACP ⇌ NADP + 11-methyl-3-hydroxy-dodecanoyl-ACP | cytosol | 1.1.1.100 | CP001726_1_1983 | -
13-methyl-3-oxo-tetra-decanoyl-ACP:NADP+ oxidoreductase | H+ + NADPH + 13-methyl-3-oxo-tetra-decanoyl-ACP ⇌ NADP + 13-methyl-3-hydroxy-tetra-decanoyl-ACP | cytosol | 1.1.1.100 | CP001726_1_1983 | -
15-methyl-3-oxo-hexa-decanoyl-ACP:NADP+ oxidoreductase | H+ + NADPH + 15-methyl-3-oxo-hexa-decanoyl-ACP ⇌ NADP + 15-methyl-3-hydroxy-hexa-decanoyl-ACP | cytosol | 1.1.1.100 | CP001726_1_1983 | -
4-methyl-3-oxo-pentanoyl-ACP:NADP+ oxidoreductase | H+ + NADPH + 4-methyl-3-oxo-pentanoyl-ACP ⇌ NADP + 4-methyl-3-hydroxy-pentanoyl-ACP | cytosol | 1.1.1.100 | CP001726_1_1983 | -
6-methyl-3-oxo-heptanoyl-ACP:NADP+ oxidoreductase | H+ + NADPH + 6-methyl-3-oxo-heptanoyl-ACP ⇌ NADP + 6-methyl-3-hydroxy-heptanoyl-ACP | cytosol | 1.1.1.100 | CP001726_1_1983 | -
8-methyl-3-oxo-nonanoyl-ACP:NADP+ oxidoreductase | H+ + NADPH + 8-methyl-3-oxo-nonanoyl-ACP ⇌ NADP + 8-methyl-3-hydroxy-nonanoyl-ACP | cytosol | 1.1.1.100 | CP001726_1_1983 | -
10-methyl-3-oxo-undecanoyl-ACP:NADP+ oxidoreductase | H+ + NADPH + 10-methyl-3-oxo-undecanoyl-ACP ⇌ NADP + 10-methyl-3-hydroxy-undecanoyl-ACP | cytosol | 1.1.1.100 | CP001726_1_1983 | -
12-methyl-3-oxo-tridecanoyl-ACP:NADP+ oxidoreductase | H+ + NADPH + 12-methyl-3-oxo-tridecanoyl-ACP ⇌ NADP + 12-methyl-3-hydroxy-tridecanoyl-ACP | cytosol | 1.1.1.100 | CP001726_1_1983 | -
14-methyl-3-oxo-pentadecanoyl-ACP:NADP+ oxidoreductase | H+ + NADPH + 14-methyl-3-oxo-pentadecanoyl-ACP ⇌ NADP + 14-methyl-3-hydroxy-pentadecanoyl-ACP | cytosol | 1.1.1.100 | CP001726_1_1983 | -
3-Hydroxyoctodecanoyl-ACP:NADP+ oxidoreductase | H+ + NADPH + 3-Oxooctodecanoyl-ACP ⇌ NADP + 3-Hydroxyoctodecanoyl-ACP | cytosol | 1.1.1.100 | CP001726_1_1983 | -
acyl-[acyl-carrier-protein]:NAD+ oxidoreductase | H+ + NADH + trans-2,3-Dehydroacyl-[acyl-carrier protein] → NAD + Acyl-[acyl-carrier protein] | cytosol | 1.3.1.9 | CP001726_1_1985 | -
(3R)-3-Hydroxypalmitoyl-[acyl-carrier protein] hydro-lyase | R-3-hydroxypalmitoyl-acyl-carrierprotein- ⇌ H2O + 2-Hexadecenoyl-[acyl-carrier protein] | cytosol | 4.2.1.59 | - | -
rxn07579 | H+ + NADH + (2E)-Octadecenoyl-[acp] → NAD + Stearoyl-[acyl-carrier protein] | cytosol | 1.3.1.9 | CP001726_1_1985 | -
3-oxoacyl-[acyl-carrier-protein] synthase (n-C12:1) | H+ + Malonyl-acyl-carrierprotein- + cis-dec-3-enoyl-[acyl-carrier protein] → CO2 + ACP + 3-oxo-cis-dodec-5-enoyl-[acyl-carrier protein] | cytosol | 2.3.1.179, 2.3.1.41 | CP001726_1_1982 | -
3-oxoacyl-[acyl-carrier-protein] reductase (n-C12:1) | H+ + NADPH + 3-oxo-cis-dodec-5-enoyl-[acyl-carrier protein] ⇌ NADP + (R)-3-hydroxy-cis-dodec-5-enoyl-[acyl-carrier protein] | cytosol | 1.1.1.100 | CP001726_1_1983 | -
3-hydroxyacyl-[acyl-carrier-protein] dehydratase (n-C12:1) | (R)-3-hydroxy-cis-dodec-5-enoyl-[acyl-carrier protein] → H2O + trans-3-cis-5-dodecenoyl-[acyl-carrier protein] | cytosol | 4.2.1.59 | - | -
enoyl-[acyl-carrier-protein] reductase (NADH) (n-C12:1) | H+ + NADH + trans-3-cis-5-dodecenoyl-[acyl-carrier protein] ⇌ NAD + cis-dodec-5-enoyl-[acyl-carrier protein] | cytosol | 1.3.1.9 | CP001726_1_1985 | -
3-oxoacyl-[acyl-carrier-protein] synthase (n-C14:1) | H+ + Malonyl-acyl-carrierprotein- + cis-dodec-5-enoyl-[acyl-carrier protein] → CO2 + ACP + 3-oxo-cis-myristol-7-eoyl-[acyl-carrier protein] | cytosol | 2.3.1.179, 2.3.1.41 | CP001726_1_1982 | -
3-oxoacyl-[acyl-carrier-protein] reductase (n-C14:1) | H+ + NADPH + 3-oxo-cis-myristol-7-eoyl-[acyl-carrier protein] ⇌ NADP + (R)-3-hydroxy-cis-myristol-7-eoyl-[acyl-carrier protein] | cytosol | 1.1.1.100 | CP001726_1_1983 | -
3-hydroxyacyl-[acyl-carrier-protein] dehydratase (n-C14:1) | (R)-3-hydroxy-cis-myristol-7-eoyl-[acyl-carrier protein] → H2O + trans-3-cis-7-myristoleoyl-[acyl-carrier protein] | cytosol | 4.2.1.59 | - | -
enoyl-[acyl-carrier-protein] reductase (NADH) (n-C14:1) | H+ + NADH + trans-3-cis-7-myristoleoyl-[acyl-carrier protein] ⇌ NAD + Tetradecenoyl-ACP | cytosol | 1.3.1.9 | CP001726_1_1985 | -
3-oxoacyl-[acyl-carrier-protein] synthase (n-C16:1) | H+ + Malonyl-acyl-carrierprotein- + Tetradecenoyl-ACP → CO2 + ACP + 3-oxo-cis-palm-9-eoyl-[acyl-carrier protein] | cytosol | 2.3.1.179, 2.3.1.41 | CP001726_1_1982 | -
3-oxoacyl-[acyl-carrier-protein] reductase (n-C16:1) | H+ + NADPH + 3-oxo-cis-palm-9-eoyl-[acyl-carrier protein] ⇌ NADP + (R)-3-hydroxy-cis-palm-9-eoyl-[acyl-carrier protein] | cytosol | 1.1.1.100 | CP001726_1_1983 | -
3-hydroxyacyl-[acyl-carrier-protein] dehydratase (n-C16:1) | (R)-3-hydroxy-cis-palm-9-eoyl-[acyl-carrier protein] → H2O + trans-3-cis-9-palmitoleoyl-[acyl-carrier protein] | cytosol | 4.2.1.59 | - | -
enoyl-[acyl-carrier-protein] reductase (NADH) (n-C16:1) | H+ + NADH + trans-3-cis-9-palmitoleoyl-[acyl-carrier protein] ⇌ NAD + Hexadecenoyl-ACP | cytosol | 1.3.1.9 | CP001726_1_1985 | -
3-oxoacyl-[acyl-carrier-protein] synthase (n-C18:1) | H+ + Malonyl-acyl-carrierprotein- + Hexadecenoyl-ACP → CO2 + ACP + 3-oxo-cis-vacc-11-enoyl-[acyl-carrier protein] | cytosol | 2.3.1.179, 2.3.1.41 | CP001726_1_1982 | -
3-oxoacyl-[acyl-carrier-protein] reductase (n-C18:1) | H+ + NADPH + 3-oxo-cis-vacc-11-enoyl-[acyl-carrier protein] ⇌ NADP + (R)-3-hydroxy-cis-vacc-11-enoyl-[acyl-carrier protein] | cytosol | 1.1.1.100 | CP001726_1_1983 | -
3-hydroxyacyl-[acyl-carrier-protein] dehydratase (n-C18:1) | (R)-3-hydroxy-cis-vacc-11-enoyl-[acyl-carrier protein] → H2O + trans-3-cis-11-vacceoyl-[acyl-carrier protein] | cytosol | 4.2.1.59 | - | -
enoyl-[acyl-carrier-protein] reductase (NADH) (n-C18:1) | H+ + NADH + trans-3-cis-11-vacceoyl-[acyl-carrier protein] ⇌ NAD + Octadecenoyl-ACP | cytosol | 1.3.1.9 | CP001726_1_1985 | -
b-ketoacyl synthetase (Iso-C14:0) | 12 H+ + 8 NADPH + 4 Malonyl-acyl-carrierprotein- + Iso-C6:0 ACP → 4 CO2 + 4 H2O + 8 NADP + 4 ACP + Iso-C14:0 ACP | cytosol | 2.3.1.179, 2.3.1.41 | CP001726_1_1982 | -
b-ketoacyl synthetase (Iso-C15:0) | 12 H+ + 8 NADPH + 4 Malonyl-acyl-carrierprotein- + Iso-C7:0 ACP → 4 CO2 + 4 H2O + 8 NADP + 4 ACP + iso-C15:0 ACP | cytosol | 2.3.1.179, 2.3.1.41 | CP001726_1_1982 | -
b-ketoacyl synthetase (C15:0) | 15 H+ + 10 NADPH + 5 Malonyl-acyl-carrierprotein- + Fatty Acid (n-C5:0 ACP) → 5 CO2 + 5 H2O + 10 NADP + 5 ACP + pentadecanoyl-ACP (n-C15:0ACP) | cytosol | 2.3.1.179, 2.3.1.41 | CP001726_1_1982 | -
b-ketoacyl synthetase (Iso-C16:0) | 15 H+ + 10 NADPH + 5 Malonyl-acyl-carrierprotein- + Iso-C6:0 ACP → 5 CO2 + 5 H2O + 10 NADP + 5 ACP + Iso-C16:0 ACP | cytosol | 2.3.1.179, 2.3.1.41 | CP001726_1_1982 | -
b-ketoacyl synthetase (C17:0) | 18 H+ + 12 NADPH + 6 Malonyl-acyl-carrierprotein- + Fatty Acid (n-C5:0 ACP) → 6 CO2 + 6 H2O + 12 NADP + 6 ACP + heptadecanoyl-ACP (n-C17:0ACP) | cytosol | 2.3.1.179, 2.3.1.41 | CP001726_1_1982 | -
MALONYL-ACPDECARBOX-RXN | H+ + Malonyl-acyl-carrierprotein- → CO2 + Acetyl-ACP | cytosol | 2.3.1.179, 2.3.1.41 | CP001726_1_1982 | -
Acyl-[acyl-carrier-protein]:malonyl-[acyl-carrier-protein] C-acyltransferase (decarboxylating) | H+ + Malonyl-acyl-carrierprotein- + Acetyl-ACP → CO2 + Acetoacetyl-ACP + ACP | cytosol | 2.3.1.85, 2.3.1.86 | CP001726_1_1790 or CP001726_1_1815 or CP001726_1_1828 or CP001726_1_1850 or CP001726_1_1982 or CP001726_1_1983 or CP001726_1_2874 or CP001726_1_2883 or CP001726_1_3093 | -

Genes: CP001726_1_1790, CP001726_1_1815, CP001726_1_1828, CP001726_1_1850, CP001726_1_1985, CP001726_1_2874, CP001726_1_3093, CP001726_1_1983, CP001726_1_1982, CP001726_1_2883